Reactions with no subsystem in Lactobacillus acidophilus (part 1 of 2)
Subsystem of Lactobacillus acidophilus CIRM-BIA 445 (Tjmoutinho/Lactobacillus), a genome-scale metabolic model of Lactobacillus acidophilus. It holds 254 reactions and 186 genes.

1. N-Acyl-L-aspartate amidohydrolase (rxn00390_c), EC 3.5.1.15
   H2O + N-Acyl-L-aspartate <-> L-Aspartate + Carboxylic acid  (cytosol)
   Genes: 1226678_._3_._peg_._1216

2. aminopeptidase (rxn12637_c), EC 3.4.13.18
   H2O + gly-asp-L <-> Glycine + L-Aspartate  (cytosol)
   Genes: 1226678_._3_._peg_._429 or 1226678_._3_._peg_._1133

3. Gly-Phe aminopeptidase (rxn12846_c), EC 3.4.11.2
   H2O + Gly-Phe <-> Glycine + L-Phenylalanine  (cytosol)
   Genes: 1226678_._3_._peg_._429 or 1226678_._3_._peg_._1133

4. aminopeptidase (rxn12641_c), EC 3.4.13.18
   H2O + L-alanylglycine <-> Glycine + L-Alanine  (cytosol)
   Genes: 1226678_._3_._peg_._429 or 1226678_._3_._peg_._1133

5. Gly-Try aminopeptidase (rxn12847_c), EC 3.4.11.2
   H2O + Gly-Tyr <-> Glycine + L-Tyrosine  (cytosol)
   Genes: 1226678_._3_._peg_._429 or 1226678_._3_._peg_._1133

6. aminopeptidase (rxn12646_c), EC 3.4.13.18
   H2O + Gly-Gln <-> Glycine + L-Glutamine  (cytosol)
   Genes: 1226678_._3_._peg_._429 or 1226678_._3_._peg_._1133

7. Gly-Cys aminopeptidase (rxn12844_c), EC 3.4.11.2
   H2O + Gly-Cys <-> Glycine + L-Cysteine  (cytosol)
   Genes: 1226678_._3_._peg_._429 or 1226678_._3_._peg_._1133

8. methionyl aminopeptidase (rxn12634_c)
   H2O + gly-glu-L <-> L-Glutamate + Glycine  (cytosol)
   Genes: 1226678_._3_._peg_._429 or 1226678_._3_._peg_._1133

9. 10-Formyltetrahydrofolate:L-glutamate ligase (ADP-forming) (rxn01210_c), EC 6.3.2.12, 6.3.2.17
   ATP + L-Glutamate + 10-Formyltetrahydrofolate -> ADP + Phosphate + H+ + 10-Formyl-THF-L-glutamate  (cytosol)
   Genes: 1226678_._3_._peg_._594 and 1226678_._3_._peg_._594

10. methionyl aminopeptidase (rxn12640_c)
   H2O + ala-L-glu-L <-> L-Glutamate + L-Alanine  (cytosol)
   Genes: 1226678_._3_._peg_._429 or 1226678_._3_._peg_._1133

11. 4-Hydroxy-L-glutamate:2-oxoglutarate aminotransferase (rxn02339_c), EC 2.6.1.23
   2-Oxoglutarate + 4-Hydroxy-L-glutamate <-> L-Glutamate + 4-Hydroxy-2-oxoglutarate  (cytosol)
   Genes: 1226678_._3_._peg_._542 or 1226678_._3_._peg_._543

12. ATP:L-glutamate 1-phosphotransferase (rxn00181_c), EC 2.7.2.13
   ATP + L-Glutamate + H+ <-> ADP + L-Glutamyl 1-phosphate  (cytosol)
   Genes: 1226678_._3_._peg_._504

13. GramPositiveBiomass auto biomass (bio1)
   41.2914 ATP + 0.00793966 NAD + 0.00793966 NADP + 0.00793966 CoA + 0.00793966 FAD + 0.00793966 Pyridoxal phosphate + 0.00793966 S-Adenosyl-L-methionine + 0.261005 L-Glutamate + 0.00793966 Heme + 0.00793966 Mn2+ + 0.409331 Glycine + 0.00793966 Zn2+ + 0.267561 L-Alanine + 0.0424026 GTP + 0.323695 L-Lysine + 0.148326 L-Aspartate + 0.00793966 GSH + 0.00793966 Sulfate + 0.193398 L-Arginine + 0.0261242 CTP + 0.261005 L-Glutamine + 0.216753 L-Serine + 0.00793966 TPP + 0.00793966 Cu2+ + 0.113498 L-Methionine + 0.0282247 UTP + 0.00793966 Ca2+ + 0.0544956 L-Tryptophan + 0.176189 L-Phenylalanine + 41.257 H+ + 0.11104 L-Tyrosine + 0.056954 L-Cysteine + 0.00793966 Tetrahydrofolate + 0.00793966 Cl- + 0.34746 L-Leucine + 0.0176049 dATP + 0.00793966 Putrescine + 0.0819482 L-Histidine + 0.161028 L-Proline + 0.148326 L-Asparagine + 0.00793966 Co2+ + 0.307716 L-Valine + 0.186842 L-Threonine + 0.00793966 Calomide + 0.00793966 10-Formyltetrahydrofolate + 0.00793966 K+ + 0.00793966 Riboflavin + 0.0092728 dGTP + 0.00793966 Mg + 0.00793966 Spermidine + 0.270429 L-Isoleucine + 0.00793966 5-Methyltetrahydrofolate + 0.0092728 dCTP + 0.0176049 TTP + 0.00793966 Siroheme + 0.00180606 Bactoprenyl diphosphate + 0.00793966 Fe2+ + 0.00793966 fe3 + 0.00180606 tcam + 0.00793966 ACP + 0.00793966 2-Demethylmenaquinone 8 + 0.00793966 Menaquinone 8 + 0.00858713 phosphatidylethanolamine dioctadecanoyl + 0.00858713 Phosphatidylglycerol dioctadecanoyl + 0.00793966 Ubiquinone-8 + 0.00180606 Peptidoglycan polymer (n subunits) + 0.00180606 glycerol teichoic acid (n=45), linked, unsubstituted + 0.00180606 glycerol teichoic acid (n=45), linked, D-ala substituted + 0.00180606 glycerol teichoic acid (n=45), linked, glucose substituted + 0.00858713 Diisoheptadecanoylphosphatidylethanolamine + 0.00858713 Dianteisoheptadecanoylphosphatidylethanolamine + 0.00858713 Diisoheptadecanoylphosphatidylglycerol + 0.00858713 Dianteisoheptadecanoylphosphatidylglycerol + 0.00180606 Stearoyllipoteichoic acid (n=24), linked, unsubstituted + 0.00180606 Isoheptadecanoyllipoteichoic acid (n=24), linked, unsubstituted + 0.00180606 Anteisoheptadecanoyllipoteichoic acid (n=24), linked, unsubstituted + 0.00180606 Stearoyllipoteichoic acid (n=24), linked, glucose substituted + 0.00180606 Isoheptadecanoyllipoteichoic acid (n=24), linked, glucose substituted + 0.00180606 Anteisoheptadecanoyllipoteichoic acid (n=24), linked, glucose substituted + 0.00180606 Stearoyllipoteichoic acid (n=24), linked, N-acetyl-D-glucosamine + 0.00180606 Isoheptadecanoyllipoteichoic acid (n=24), linked, N-acetyl-D-glucosamine + 0.00180606 Anteisoheptadecanoyllipoteichoic acid (n=24), linked, N-acetyl-D-glucosamine + 0.00180606 Stearoyllipoteichoic acid (n=24), linked, D-alanine substituted + 0.00180606 Isoheptadecanoyllipoteichoic acid (n=24), linked, D-alanine substituted + 0.00180606 Anteisoheptadecanoyllipoteichoic acid (n=24), linked, D-alanine substituted + 0.00858713 Stearoylcardiolipin (B. subtilis) + 0.00858713 Isoheptadecanoylcardiolipin (B. subtilis) + 0.00858713 Anteisoheptadecanoylcardiolipin (B. subtilis) + Protein biosynthesis + DNA replication + RNA transcription -> 45.354 H2O + 41.257 ADP + 41.2491 Phosphate + 0.184902 PPi + 0.00793966 Dimethylbenzimidazole + 0.00793966 Cobinamide + Biomass + 0.00793966 apo-ACP + 0.00722423 Peptidoglycan polymer (n-1 subunits)  (cytosol)

14. Peptidoglycan subunit synthesis (rxn10199_c)
   Undecaprenyl-diphospho-N-acetylmuramoyl--N-acetylglucosamine-L-ala-D-glu-meso-2-6-diaminopimeloyl-D-ala-D-ala + Peptidoglycan polymer (n-1 subunits) <-> Bactoprenyl diphosphate + Peptidoglycan polymer (n subunits)  (cytosol)
   Genes: 1226678_._3_._peg_._1375 or 1226678_._3_._peg_._969

15. Teichoic acid (D-alanine substituted) export (rxn10196_c), EC 3.6.3.40
   Prenol-45n teichoic acid-alanine substituted + Peptidoglycan polymer (n-1 subunits) -> H+ + Undecaprenylphosphate + glycerol teichoic acid (n=45), linked, D-ala substituted  (cytosol)

16. Teichoic acid (glucose substituted) export (rxn10195_c), EC 3.6.3.40
   Prenol-45n teichoic acid-glucose substituted + Peptidoglycan polymer (n-1 subunits) -> H+ + Undecaprenylphosphate + glycerol teichoic acid (n=45), linked, glucose substituted  (cytosol)

17. Teichoic acid (unsubstituted) export (rxn10194_c), EC 3.6.3.40
   Prenol-45n teichoic acid + Peptidoglycan polymer (n-1 subunits) -> H+ + Undecaprenylphosphate + glycerol teichoic acid (n=45), linked, unsubstituted  (cytosol)

18. methionyl aminopeptidase (rxn12644_c)
   H2O + ala-L-Thr-L <-> L-Alanine + L-Threonine  (cytosol)
   Genes: 1226678_._3_._peg_._429 or 1226678_._3_._peg_._1133

19. aminopeptidase (rxn12639_c), EC 3.4.13.18
   H2O + Ala-Gln <-> L-Alanine + L-Glutamine  (cytosol)
   Genes: 1226678_._3_._peg_._429 or 1226678_._3_._peg_._1133

20. aminopeptidase (rxn12633_c), EC 3.4.13.18
   H2O + ala-L-asp-L <-> L-Alanine + L-Aspartate  (cytosol)
   Genes: 1226678_._3_._peg_._429 or 1226678_._3_._peg_._1133

21. aminopeptidase (rxn12642_c), EC 3.4.13.18
   H2O + Ala-His <-> L-Alanine + L-Histidine  (cytosol)
   Genes: 1226678_._3_._peg_._429 or 1226678_._3_._peg_._1133

22. methionyl aminopeptidase (rxn12636_c)
   H2O + H+ + met-L-ala-L <-> L-Alanine + L-Methionine  (cytosol)
   Genes: 1226678_._3_._peg_._429 or 1226678_._3_._peg_._1133

23. aminopeptidase (rxn12635_c), EC 3.4.13.18
   H2O + Gly-Met <-> Glycine + L-Methionine  (cytosol)
   Genes: 1226678_._3_._peg_._429 or 1226678_._3_._peg_._1133

24. Gly-Leu aminopeptidase (rxn12845_c), EC 3.4.11.2
   H2O + Gly-Leu <-> Glycine + L-Leucine  (cytosol)
   Genes: 1226678_._3_._peg_._429 or 1226678_._3_._peg_._1133

25. Glycodeoxycholate amidohydrolase (rxn03094_c), EC 3.5.1.24
   H2O + Glycodeoxycholate <-> Glycine + Deoxycholate  (cytosol)
   Genes: 1226678_._3_._peg_._336

26. methionyl aminopeptidase (rxn12645_c)
   H2O + gly-asn-L <-> Glycine + L-Asparagine  (cytosol)
   Genes: 1226678_._3_._peg_._429 or 1226678_._3_._peg_._1133

27. Taurodeoxycholate amidohydrolase (rxn03095_c), EC 3.5.1.24
   H2O + Taurodeoxycholate <-> Taurine + Deoxycholate  (cytosol)
   Genes: 1226678_._3_._peg_._336

28. thiazole phosphate synthesis (rxn09310_c)
   ATP + L-Tyrosine + L-Cysteine + 1-deoxy-D-xylulose5-phosphate -> H2O + CO2 + PPi + AMP + L-Alanine + 2 H+ + 4-Methyl-5--2-phosphoethyl-thiazole + 4-Hydroxy-benzylalcohol  (cytosol)
   Genes: 1226678_._3_._peg_._986

29. O-Acylcarnitine acylhydrolase (rxn06062_c), EC 3.1.1.28
   H2O + O-Acylcarnitine <-> Carboxylic acid + H+ + Carnitine  (cytosol)
   Genes: 1226678_._3_._peg_._459

30. rxn07056 (rxn07056_c), EC 3.5.1.1, 3.5.1.12, 3.5.1.19
   H2O + Amide <-> NH3 + Carboxylic acid  (cytosol)
   Genes: 1226678_._3_._peg_._676 or 1226678_._3_._peg_._892

31. isohexadecanoyl-lipoteichoic acid synthesis (n=24), linked, unsubstituted (rxn10297_c), EC 2.7.8.12
   24 CDPglycerol + Diglucosyl-1,2 diisohexadecanoylglycerol <-> 24 CMP + 24 H+ + Isohexadecanoyllipoteichoic acid (n=24), linked, unsubstituted  (cytosol)
   Genes: 1226678_._3_._peg_._332

32. isohexadecanoyl-lipoteichoic acid synthesis (n=24), unlinked, D-alanine substituted (rxn10324_c)
   24 ATP + 24 D-Alanine + Isohexadecanoyllipoteichoic acid (n=24), linked, unsubstituted -> 24 PPi + 24 AMP + 48 H+ + Isohexadecanoyllipoteichoic acid (n=24), linked, D-alanine substituted  (cytosol)
   Genes: 1226678_._3_._peg_._1686

33. isohexadecanoyl-lipoteichoic acid synthesis (n=24), linked, glucose substituted (rxn10306_c), EC 2.4.1.52
   24 UDP-glucose + Isohexadecanoyllipoteichoic acid (n=24), linked, unsubstituted <-> 24 UDP + Isohexadecanoyllipoteichoic acid (n=24), linked, glucose substituted  (cytosol)
   Genes: 1226678_._3_._peg_._328

34. DNA replication (rxn13783_c)
   -> DNA replication  (cytosol)
   Genes: (1226678_._3_._peg_._1428 or 1226678_._3_._peg_._733) and 1226678_._3_._peg_._1098 and 1226678_._3_._peg_._1120 and 1226678_._3_._peg_._1329 and 1226678_._3_._peg_._1739 and 1226678_._3_._peg_._1740 and 1226678_._3_._peg_._1743 and 1226678_._3_._peg_._1744 and 1226678_._3_._peg_._1746 and 1226678_._3_._peg_._199 and 1226678_._3_._peg_._337 and 1226678_._3_._peg_._639 and 1226678_._3_._peg_._739 and 1226678_._3_._peg_._740 and 1226678_._3_._peg_._748 and 1226678_._3_._peg_._760 and 1226678_._3_._peg_._936 and 1226678_._3_._peg_._937

35. ATP:guanidinoethyyl-methyl-phosphate phosphotransferase (rxn03046_c), EC 2.7.3.7
   ATP + Guanidinoethyl methyl phosphate <-> ADP + H+ + N'-Phosphoguanidinoethyl methyl phosphate  (cytosol)
   Genes: 1226678_._3_._peg_._826

36. ATP:D-ribose-5-phosphate 1-phosphotransferase (rxn00771_c), EC 2.7.1.18
   ATP + H+ + ribose-5-phosphate <-> ADP + Ribose 1,5-bisphosphate  (cytosol)
   Genes: 1226678_._3_._peg_._565

37. isohexadecanoyl-phosphatidate cytidylyltransferase (rxn10225_c), EC 2.7.7.41
   CTP + 1,2-diisohexadecanoyl-sn-glycerol 3-phosphate <-> PPi + H+ + CDP-1,2-diisohexadecanoylglycerol  (cytosol)
   Genes: 1226678_._3_._peg_._1068

38. isohexadecanoyl-CDPdiacylglycerol:sn-glycerol-3-phosphate 3-phosphatidyltransferase (rxn10264_c), EC 2.7.8.5
   Glycerol-3-phosphate + CDP-1,2-diisohexadecanoylglycerol <-> CMP + Diisohexadecanoylphosphatidylglycerophosphate  (cytosol)
   Genes: 1226678_._3_._peg_._470

39. rxn03463 (rxn03463_c), EC 2.4.99.8
   CMP-N-acetylneuraminate + GT1a <-> CMP + H+ + GQ1  (cytosol)
   Genes: 1226678_._3_._peg_._1126

40. Acylneuraminyl hydrolase (rxn03465_c), EC 3.2.1.18
   Neu5Ac + GT1b <-> H2O + GQ1  (cytosol)
   Genes: 1226678_._3_._peg_._669

41. Lactose galactohydrolase (rxn00816_c), EC 3.2.1.108, 3.2.1.23
   H2O + LACT <-> D-Glucose + Galactose  (cytosol)
   Genes: 1226678_._3_._peg_._1256 or (1226678_._3_._peg_._1157 or 1226678_._3_._peg_._1253) or 1226678_._3_._peg_._1257 or (1226678_._3_._peg_._1157 or 1226678_._3_._peg_._1253)

42. Maltodextrin glucosidase (maltopentaose) (rxn08934_c)
   H2O + Maltopentaose <-> D-Glucose + Maltotetraose  (cytosol)
   Genes: 1226678_._3_._peg_._1639

43. Maltodextrin glucosidase (maltohexaose) (rxn08935_c)
   H2O + Maltohexaose <-> D-Glucose + Maltopentaose  (cytosol)
   Genes: 1226678_._3_._peg_._1639

44. Maltodextrin glucosidase (maltotetraose) (rxn08933_c)
   H2O + Maltotetraose <-> D-Glucose + Amylotriose  (cytosol)
   Genes: 1226678_._3_._peg_._1639

45. D-glucose aldose-ketose-isomerase (rxn00223_c), EC 5.3.1.5
   D-Glucose <-> D-Fructose  (cytosol)
   Genes: 1226678_._3_._peg_._553

46. ATP:D-fructose 6-phosphotransferase (rxn00547_c), EC 2.7.1.1, 2.7.1.4
   ATP + D-Fructose <-> ADP + H+ + D-fructose-6-phosphate  (cytosol)
   Genes: 1226678_._3_._peg_._1754

47. ITP:D-fructose-6-phosphate 1-phosphotransferase (rxn00557_c), EC 2.7.1.11
   ITP + D-fructose-6-phosphate <-> H+ + IDP + D-fructose-1,6-bisphosphate  (cytosol)
   Genes: 1226678_._3_._peg_._1711 or 1226678_._3_._peg_._1712

48. UTP:D-fructose-6-phosphate 1-phosphotransferase (rxn00556_c), EC 2.7.1.11
   UTP + D-fructose-6-phosphate <-> UDP + H+ + D-fructose-1,6-bisphosphate  (cytosol)
   Genes: 1226678_._3_._peg_._1711 or 1226678_._3_._peg_._1712

49. ADP:D-fructose-6-phosphate 1-phosphotransferase (rxn04043_c), EC 2.7.1.146
   ADP + D-fructose-6-phosphate <-> AMP + 2 H+ + D-fructose-1,6-bisphosphate  (cytosol)
   Genes: 1226678_._3_._peg_._1274 or 1226678_._3_._peg_._395

50. CTP:D-fructose-6-phosphate 1-phosphotransferase (rxn00554_c), EC 2.7.1.11
   CTP + D-fructose-6-phosphate <-> H+ + CDP + D-fructose-1,6-bisphosphate  (cytosol)
   Genes: 1226678_._3_._peg_._1711 or 1226678_._3_._peg_._1712

51. D-mannose-6-phosphate aldose-ketose-isomerase (rxn00559_c), EC 5.3.1.8
   D-mannose-6-phosphate <-> D-fructose-6-phosphate  (cytosol)
   Genes: 1226678_._3_._peg_._544

52. D-glucose-6-phosphate aldose-ketose-isomerase (rxn00558_c), EC 5.3.1.9
   D-glucose-6-phosphate <-> D-fructose-6-phosphate  (cytosol)
   Genes: 1226678_._3_._peg_._553

53. Maltodextrin glucosidase (maltoheptaose) (rxn08936_c)
   H2O + Maltoheptaose <-> D-Glucose + Maltohexaose  (cytosol)
   Genes: 1226678_._3_._peg_._1639

54. beta-glucosidase (methyl-alpha-D-glucoside) (rxn09978_c), EC 3.2.1.21
   H2O + alpha-Methyl-D-glucoside <-> D-Glucose + Methanol  (cytosol)
   Genes: 1226678_._3_._peg_._669

55. beta-glucosidase (rxn09979_c), EC 3.2.1.21
   H2O + beta-Methylglucoside <-> D-Glucose + Methanol  (cytosol)
   Genes: 1226678_._3_._peg_._669

56. Gal-beta1->3GalNAc-beta1->4Gal-beta1->4Glc-beta1->1'Cer galactohydrolase (rxn03462_c), EC 3.2.1.23
   H2O + GA1 <-> Galactose + GA2  (cytosol)
   Genes: 1226678_._3_._peg_._1157 or 1226678_._3_._peg_._1253

57. rxn06752 (rxn06752_c), EC 3.2.1.18
   H2O + GM2 <-> Neu5Ac + GA2  (cytosol)
   Genes: 1226678_._3_._peg_._669

58. rxn06394 (rxn06394_c), EC 3.2.1.18
   Neu5Ac + LacCer <-> H2O + GM3  (cytosol)
   Genes: 1226678_._3_._peg_._669

59. rxn03467 (rxn03467_c), EC 3.2.1.18
   H2O + GT1b <-> Neu5Ac + GD1b  (cytosol)
   Genes: 1226678_._3_._peg_._669

60. rxn06760 (rxn06760_c), EC 3.2.1.18
   Neu5Ac + GM1 <-> H2O + GD1a  (cytosol)
   Genes: 1226678_._3_._peg_._669

61. rxn03185 (rxn03185_c), EC 2.4.99.8
   CMP-N-acetylneuraminate + GD1a <-> CMP + H+ + GT1b  (cytosol)
   Genes: 1226678_._3_._peg_._1126

62. rxn06759 (rxn06759_c), EC 2.4.99.8
   CMP-N-acetylneuraminate + GM1 <-> CMP + H+ + GD1b  (cytosol)
   Genes: 1226678_._3_._peg_._1126

63. ATP:nucleoside-phosphate phosphotransferase (rxn05814_c), EC 2.7.4.4
   ATP + Nucleoside phosphate <-> ADP + NDP  (cytosol)
   Genes: 1226678_._3_._peg_._1122

64. L-Serine hydro-lyase (adding homocysteine) (rxn00953_c), EC 4.2.1.22
   L-Serine + Homocysteine <-> H2O + Cystathionine  (cytosol)
   Genes: 1226678_._3_._peg_._900 or 1226678_._3_._peg_._900

65. CDP-diacylglycerol synthetase (n-C14:1) (rxn08308_c), EC 2.7.7.41
   CTP + 1,2-ditetradec-7-enoyl-sn-glycerol 3-phosphate <-> PPi + H+ + CDP-1,2-ditetradec-7-enoylglycerol  (cytosol)
   Genes: 1226678_._3_._peg_._1068

66. Phosphatidylglycerol synthase (n-C14:1) (rxn09110_c), EC 2.7.8.5
   Glycerol-3-phosphate + CDP-1,2-ditetradec-7-enoylglycerol <-> CMP + Phosphatidylglycerophosphate ditetradec-7-enoyl  (cytosol)
   Genes: 1226678_._3_._peg_._470

67. O3-acetyl-L-serine:thiosulfate 2-amino-2-carboxyethyltransferase (reducing, L-cysteine-forming) (rxn05733_c), EC 2.5.1.47, 2.5.1.49
   H2S2O3 + O-Acetyl-L-serine + trdrd -> Acetate + H+ + Sulfite + L-Cysteine + trdox  (cytosol)
   Genes: 1226678_._3_._peg_._1043

68. citrate oxaloacetate-lyase (forming acetate from the pro-S carboxymethyl group of citrate) (rxn00265_c), EC 4.1.3.6
   Citrate <-> Acetate + Oxaloacetate  (cytosol)
   Genes: 1226678_._3_._peg_._698 or 1226678_._3_._peg_._699 or 1226678_._3_._peg_._697

69. Glycerophosphodiester phosphodiesterase (Glycerophosphoglycerol) (rxn08669_c), EC 3.1.4.46
   H2O + Glycerophosphoglycerol <-> H+ + Glycerol-3-phosphate + Glycerol  (cytosol)
   Genes: 1226678_._3_._peg_._1833 or 1226678_._3_._peg_._247 or 1226678_._3_._peg_._311

70. isopentadecanoyl-CDPdiacylglycerol:sn-glycerol-3-phosphate 3-phosphatidyltransferase (rxn10262_c), EC 2.7.8.5
   Glycerol-3-phosphate + CDP-1,2-diisopentadecanoylglycerol <-> CMP + Diisopentadecanoylphosphatidylglycerophosphate  (cytosol)
   Genes: 1226678_._3_._peg_._470

71. anteisopentadecanoyl-CDPdiacylglycerol:sn-glycerol-3-phosphate 3-phosphatidyltransferase (rxn10263_c), EC 2.7.8.5
   Glycerol-3-phosphate + CDP-1,2-dianteisopentadecanoylglycerol <-> CMP + Dianteisopentadecanoylphosphatidylglycerophosphate  (cytosol)
   Genes: 1226678_._3_._peg_._470

72. Phosphatidylglycerol synthase (n-C16:0) (rxn09111_c), EC 2.7.8.5
   Glycerol-3-phosphate + CDP-1,2-dihexadecanoylglycerol <-> CMP + Phosphatidylglycerophosphate dihexadecanoyl  (cytosol)
   Genes: 1226678_._3_._peg_._470

73. Phosphatidylglycerol synthase (n-C18:1) (rxn09114_c), EC 2.7.8.5
   Glycerol-3-phosphate + CDP-1,2-dioctadec-11-enoylglycerol <-> CMP + Phosphatidylglycerophosphate dioctadec-11-enoyl  (cytosol)
   Genes: 1226678_._3_._peg_._470

74. Phosphatidylglycerol synthase (n-C18:0) (rxn09113_c), EC 2.7.8.5
   Glycerol-3-phosphate + CDP-1,2-dioctadecanoylglycerol <-> CMP + Phosphatidylglycerophosphate dioctadecanoyl  (cytosol)
   Genes: 1226678_._3_._peg_._470

75. anteisoheptadecanoyl-CDPdiacylglycerol:sn-glycerol-3-phosphate 3-phosphatidyltransferase (rxn10260_c), EC 2.7.8.5
   Glycerol-3-phosphate + CDP-1,2-dianteisoheptadecanoylglycerol <-> CMP + Dianteisoheptadecanoylphosphatidylglycerophosphate  (cytosol)
   Genes: 1226678_._3_._peg_._470

76. anteisoheptadecanoyl-Phosphatidylglycerophosphate phosphohydrolase (rxn10266_c), EC 3.1.3.27
   H2O + Dianteisoheptadecanoylphosphatidylglycerophosphate -> Phosphate + H+ + Dianteisoheptadecanoylphosphatidylglycerol  (cytosol)

77. anteisoheptadecanoyl-cardiolipin synthase (rxn10338_c)
   2 Dianteisoheptadecanoylphosphatidylglycerol -> Glycerol + Anteisoheptadecanoylcardiolipin (B. subtilis)  (cytosol)

78. Phosphatidylglycerol synthase (n-C14:0) (rxn09109_c), EC 2.7.8.5
   Glycerol-3-phosphate + CDP-1,2-ditetradecanoylglycerol <-> CMP + Phosphatidylglycerophosphate ditetradecanoyl  (cytosol)
   Genes: 1226678_._3_._peg_._470

79. isoheptadecanoyl-CDPdiacylglycerol:sn-glycerol-3-phosphate 3-phosphatidyltransferase (rxn10259_c), EC 2.7.8.5
   Glycerol-3-phosphate + CDP-1,2-diisoheptadecanoylglycerol <-> CMP + Diisoheptadecanoylphosphatidylglycerophosphate  (cytosol)
   Genes: 1226678_._3_._peg_._470

80. isoheptadecanoyl-Phosphatidylglycerophosphate phosphohydrolase (rxn10265_c), EC 3.1.3.27
   H2O + Diisoheptadecanoylphosphatidylglycerophosphate -> Phosphate + H+ + Diisoheptadecanoylphosphatidylglycerol  (cytosol)

81. isoheptadecanoyl-cardiolipin synthase (rxn10337_c)
   2 Diisoheptadecanoylphosphatidylglycerol -> Glycerol + Isoheptadecanoylcardiolipin (B. subtilis)  (cytosol)

82. isotetradecanoyl-CDPdiacylglycerol:sn-glycerol-3-phosphate 3-phosphatidyltransferase (rxn10261_c), EC 2.7.8.5
   Glycerol-3-phosphate + CDP-1,2-diisotetradecanoylglycerol <-> CMP + Diisotetradecanoylphosphatidylglycerophosphate  (cytosol)
   Genes: 1226678_._3_._peg_._470

83. Phosphatidylglycerol synthase (n-C12:0) (rxn09108_c), EC 2.7.8.5
   Glycerol-3-phosphate + CDP-1,2-didodecanoylglycerol <-> CMP + Phosphatidylglycerophosphate didodecanoyl  (cytosol)
   Genes: 1226678_._3_._peg_._470

84. Phosphatidylglycerol synthase (n-C16:1) (rxn09112_c), EC 2.7.8.5
   Glycerol-3-phosphate + CDP-1,2-dihexadec-9-enoylglycerol <-> CMP + Phosphatidylglycerophosphate dihexadec-9-enoyl  (cytosol)
   Genes: 1226678_._3_._peg_._470

85. isoheptadecanoyl-glycerol-3-phosphate O-acyltransferase (rxn10205_c), EC 2.3.1.15
   Glycerol-3-phosphate + fa11coa -> CoA + 1-isoheptadecanoyl-sn-glycerol 3-phosphate  (cytosol)

86. isoheptadecanoyl-1-acylglycerol-3-phosphate O-acyltransferase (rxn10214_c), EC 2.3.1.51
   fa11coa + 1-isoheptadecanoyl-sn-glycerol 3-phosphate -> CoA + H+ + 1,2-diisoheptadecanoyl-sn-glycerol 3-phosphate  (cytosol)

87. isoheptadecanoyl-phosphatidate cytidylyltransferase (rxn10220_c), EC 2.7.7.41
   CTP + 1,2-diisoheptadecanoyl-sn-glycerol 3-phosphate <-> PPi + H+ + CDP-1,2-diisoheptadecanoylglycerol  (cytosol)
   Genes: 1226678_._3_._peg_._1068

88. isoheptadecanoyl-CDPdiacylglycerol-serine O-phosphatidyltransferase (rxn10226_c), EC 2.7.8.8
   L-Serine + CDP-1,2-diisoheptadecanoylglycerol -> CMP + 2 H+ + Diisoheptadecanoylphosphatidylserine  (cytosol)

89. isoheptadecanoyl-phosphatidylserine decarboxylase (rxn10232_c), EC 4.1.1.65
   2 H+ + Diisoheptadecanoylphosphatidylserine -> CO2 + Diisoheptadecanoylphosphatidylethanolamine  (cytosol)

90. isoheptadecanoyl-Diacylglycerol kinase (rxn10253_c), EC 2.7.1.107
   ADP + 1,2-diisoheptadecanoyl-sn-glycerol 3-phosphate -> ATP + 1,2-Diisoheptadecanoyl-sn-glycerol  (cytosol)

91. isoheptadecanoyl-UDP-glucosyltransferase (monoglucosyl) (rxn10283_c)
   UDP-glucose + 1,2-Diisoheptadecanoyl-sn-glycerol -> UDP + Monoglucosyl-1,2 diisoheptadecanoylglycerol  (cytosol)

92. isoheptadecanoyl-UDP-glucosyltransferase (diglucosyl) (rxn10274_c)
   UDP-glucose + Monoglucosyl-1,2 diisoheptadecanoylglycerol -> UDP + Diglucosyl-1,2 diisoheptadecanoylglycerol  (cytosol)

93. isoheptadecanoyl-lipoteichoic acid synthesis (n=24), linked, unsubstituted (rxn10292_c), EC 2.7.8.12
   24 CDPglycerol + Diglucosyl-1,2 diisoheptadecanoylglycerol <-> 24 CMP + 24 H+ + Isoheptadecanoyllipoteichoic acid (n=24), linked, unsubstituted  (cytosol)
   Genes: 1226678_._3_._peg_._332

94. isoheptadecanoyl-lipoteichoic acid synthesis (n=24), linked, glucose substituted (rxn10301_c), EC 2.4.1.52
   24 UDP-glucose + Isoheptadecanoyllipoteichoic acid (n=24), linked, unsubstituted <-> 24 UDP + Isoheptadecanoyllipoteichoic acid (n=24), linked, glucose substituted  (cytosol)
   Genes: 1226678_._3_._peg_._328

95. isoheptadecanoyl-lipoteichoic acid synthesis (n=24), unlinked, D-alanine substituted (rxn10319_c)
   24 ATP + 24 D-Alanine + Isoheptadecanoyllipoteichoic acid (n=24), linked, unsubstituted -> 24 PPi + 24 AMP + 48 H+ + Isoheptadecanoyllipoteichoic acid (n=24), linked, D-alanine substituted  (cytosol)
   Genes: 1226678_._3_._peg_._1686

96. isoheptadecanoyl-lipoteichoic acid synthesis (n=24), linked, N-acetylglucosamine substituted (rxn10310_c), EC 2.7.8.-
   24 UDP-N-acetylglucosamine + Isoheptadecanoyllipoteichoic acid (n=24), linked, unsubstituted -> 24 UDP + Isoheptadecanoyllipoteichoic acid (n=24), linked, N-acetyl-D-glucosamine  (cytosol)

97. Lysophospholipase L2 (2-acylglycerophosphotidate, n-C18:0) (rxn08822_c), EC 3.1.1.5
   2 H+ + Glycerol-3-phosphate + ocdca -> H2O + 2-octadecanoyl-sn-glycerol 3-phosphate  (cytosol)

98. Phospholipase A1 (phosphatidate, n-C18:0) (periplasm) (rxn09128_c), EC 3.1.1.32
   H+ + ocdca + 2-octadecanoyl-sn-glycerol 3-phosphate -> H2O + 1,2-dioctadecanoyl-sn-glycerol 3-phosphate  (cytosol)

99. CDP-diacylglycerol synthetase (n-C18:0) (rxn08311_c), EC 2.7.7.41
   CTP + 1,2-dioctadecanoyl-sn-glycerol 3-phosphate <-> PPi + H+ + CDP-1,2-dioctadecanoylglycerol  (cytosol)
   Genes: 1226678_._3_._peg_._1068

100. Phosphatidylserine syntase (n-C18:0) (rxn09210_c), EC 2.7.8.8
   L-Serine + CDP-1,2-dioctadecanoylglycerol -> CMP + 2 H+ + phosphatidylserine dioctadecanoyl  (cytosol)

101. Phosphatidylserine decarboxylase (n-C18:0) (rxn09202_c), EC 4.1.1.65
   2 H+ + phosphatidylserine dioctadecanoyl -> CO2 + phosphatidylethanolamine dioctadecanoyl  (cytosol)

102. diacylglycerol kinase (n-C18:0) (rxn08299_c), EC 2.7.1.107
   ADP + 1,2-dioctadecanoyl-sn-glycerol 3-phosphate -> ATP + 1,2-Diacyl-sn-glycerol dioctadecanoyl  (cytosol)

103. stearoyl-UDP-glucosyltransferase (monoglucosyl) (rxn10282_c)
   UDP-glucose + 1,2-Diacyl-sn-glycerol dioctadecanoyl -> UDP + Monoglucosyl-1,2 distearoylglycerol  (cytosol)

104. stearoyl-UDP-glucosyltransferase (diglucosyl) (rxn10273_c)
   UDP-glucose + Monoglucosyl-1,2 distearoylglycerol -> UDP + Diglucosyl-1,2 distearoylglycerol  (cytosol)

105. stearoyl-lipoteichoic acid synthesis (n=24), linked, unsubstituted (rxn10291_c), EC 2.7.8.12
   24 CDPglycerol + Diglucosyl-1,2 distearoylglycerol <-> 24 CMP + 24 H+ + Stearoyllipoteichoic acid (n=24), linked, unsubstituted  (cytosol)
   Genes: 1226678_._3_._peg_._332

106. stearoyl-lipoteichoic acid synthesis (n=24), linked, glucose substituted (rxn10300_c), EC 2.4.1.52
   24 UDP-glucose + Stearoyllipoteichoic acid (n=24), linked, unsubstituted <-> 24 UDP + Stearoyllipoteichoic acid (n=24), linked, glucose substituted  (cytosol)
   Genes: 1226678_._3_._peg_._328

107. stearoyl-lipoteichoic acid synthesis (n=24), unlinked, D-alanine substituted (rxn10318_c)
   24 ATP + 24 D-Alanine + Stearoyllipoteichoic acid (n=24), linked, unsubstituted -> 24 PPi + 24 AMP + 48 H+ + Stearoyllipoteichoic acid (n=24), linked, D-alanine substituted  (cytosol)
   Genes: 1226678_._3_._peg_._1686

108. stearoyl-lipoteichoic acid synthesis (n=24), linked, N-acetylglucosamine substituted (rxn10309_c), EC 2.7.8.-
   24 UDP-N-acetylglucosamine + Stearoyllipoteichoic acid (n=24), linked, unsubstituted -> 24 UDP + Stearoyllipoteichoic acid (n=24), linked, N-acetyl-D-glucosamine  (cytosol)

109. anteisoheptadecanoyl-glycerol-3-phosphate O-acyltransferase (rxn10206_c), EC 2.3.1.15
   Glycerol-3-phosphate + fa12coa -> CoA + 1-anteisoheptadecanoyl-sn-glycerol 3-phosphate  (cytosol)

110. anteisoheptadecanoyl-1-acylglycerol-3-phosphate O-acyltransferase (rxn10215_c), EC 2.3.1.51
   fa12coa + 1-anteisoheptadecanoyl-sn-glycerol 3-phosphate -> CoA + H+ + 1,2-dianteisoheptadecanoyl-sn-glycerol 3-phosphate  (cytosol)

111. anteisoheptadecanoyl-phosphatidate cytidylyltransferase (rxn10221_c), EC 2.7.7.41
   CTP + 1,2-dianteisoheptadecanoyl-sn-glycerol 3-phosphate <-> PPi + H+ + CDP-1,2-dianteisoheptadecanoylglycerol  (cytosol)
   Genes: 1226678_._3_._peg_._1068

112. anteisoheptadecanoyl-CDPdiacylglycerol-serine O-phosphatidyltransferase (rxn10227_c), EC 2.7.8.8
   L-Serine + CDP-1,2-dianteisoheptadecanoylglycerol -> CMP + 2 H+ + Dianteisoheptadecanoylphosphatidylserine  (cytosol)

113. anteisoheptadecanoyl-phosphatidylserine decarboxylase (rxn10233_c), EC 4.1.1.65
   2 H+ + Dianteisoheptadecanoylphosphatidylserine -> CO2 + Dianteisoheptadecanoylphosphatidylethanolamine  (cytosol)

114. anteisoheptadecanoyl-Diacylglycerol kinase (rxn10254_c), EC 2.7.1.107
   ADP + 1,2-dianteisoheptadecanoyl-sn-glycerol 3-phosphate -> ATP + 1,2-Dianteisoheptadecanoyl-sn-glycerol  (cytosol)

115. anteisoheptadecanoyl-UDP-glucosyltransferase (monoglucosyl) (rxn10284_c)
   UDP-glucose + 1,2-Dianteisoheptadecanoyl-sn-glycerol -> UDP + Monoglucosyl-1,2 dianteisoheptadecanoylglycerol  (cytosol)

116. anteisoheptadecanoyl-UDP-glucosyltransferase (diglucosyl) (rxn10275_c)
   UDP-glucose + Monoglucosyl-1,2 dianteisoheptadecanoylglycerol -> UDP + Diglucosyl-1,2 dianteisoheptadecanoylglycerol  (cytosol)

117. anteisoheptadecanoyl-lipoteichoic acid synthesis (n=24), linked, unsubstituted (rxn10293_c), EC 2.7.8.12
   24 CDPglycerol + Diglucosyl-1,2 dianteisoheptadecanoylglycerol <-> 24 CMP + 24 H+ + Anteisoheptadecanoyllipoteichoic acid (n=24), linked, unsubstituted  (cytosol)
   Genes: 1226678_._3_._peg_._332

118. anteisoheptadecanoyl-lipoteichoic acid synthesis (n=24), linked, glucose substituted (rxn10302_c), EC 2.4.1.52
   24 UDP-glucose + Anteisoheptadecanoyllipoteichoic acid (n=24), linked, unsubstituted <-> 24 UDP + Anteisoheptadecanoyllipoteichoic acid (n=24), linked, glucose substituted  (cytosol)
   Genes: 1226678_._3_._peg_._328

119. anteisoheptadecanoyl-lipoteichoic acid synthesis (n=24), unlinked, D-alanine substituted (rxn10320_c)
   24 ATP + 24 D-Alanine + Anteisoheptadecanoyllipoteichoic acid (n=24), linked, unsubstituted -> 24 PPi + 24 AMP + 48 H+ + Anteisoheptadecanoyllipoteichoic acid (n=24), linked, D-alanine substituted  (cytosol)
   Genes: 1226678_._3_._peg_._1686

120. anteisoheptadecanoyl-lipoteichoic acid synthesis (n=24), linked, N-acetylglucosamine substituted (rxn10311_c), EC 2.7.8.-
   24 UDP-N-acetylglucosamine + Anteisoheptadecanoyllipoteichoic acid (n=24), linked, unsubstituted -> 24 UDP + Anteisoheptadecanoyllipoteichoic acid (n=24), linked, N-acetyl-D-glucosamine  (cytosol)

121. NADH dehydrogenase (menaquinone-8 & 0 protons) (rxn08971_c), EC 1.6.5.3
   NADH + H+ + Menaquinone 8 -> NAD + Menaquinol 8  (cytosol)
   Genes: 1226678_._3_._peg_._1399 or 1226678_._3_._peg_._1400

122. quinone reductase (rxn08976_c), EC 1.6.5.2, 1.6.5.3
   NADH + H+ + 2-Demethylmenaquinone 8 <-> NAD + 2-Demethylmenaquinol 8  (cytosol)
   Genes: 1226678_._3_._peg_._1399 or 1226678_._3_._peg_._1400

123. rxn02687 (rxn02687_c), EC 1.1.1.379, 1.2.1.-
   NAD + (R)-Mandelate <-> NADH + H+ + Benzoylformate  (cytosol)
   Genes: 1226678_._3_._peg_._656

124. 2-Aryl-2-methylmalonate carboxy-lyase (rxn03509_c), EC 4.1.1.76
   H+ + 2-Aryl-2-methylmalonate <-> CO2 + 2-Arylpropionate  (cytosol)
   Genes: 1226678_._3_._peg_._212